One subsystem of GCF_002393265.1 (allons42/eBiota), a genome-scale metabolic model of an organism or community that the file does not name: 119 reactions and 89 genes.
The model file names no subsystems; reactions are grouped by the subsystem or pathway that their identifiers have in BiGG, VMH, KEGG or MetaCyc, so a group may be only a fragment of its pathway.

1. 1,2 diacylglycerol transport via flipping (periplasm to cytoplasm, n-C14:1)
   1,2-Diacyl-sn-glycerol (ditetradec-7-enoyl, n-C14:1) [periplasm] → 1,2-Diacyl-sn-glycerol (ditetradec-7-enoyl, n-C14:1) [cytosol]

2. 1,2 diacylglycerol transport via flipping (periplasm to cytoplasm, n-C16:0)
   1,2-Diacyl-sn-glycerol (dihexadecanoyl, n-C16:0) [periplasm] → 1,2-Diacyl-sn-glycerol (dihexadecanoyl, n-C16:0) [cytosol]

3. 1,2 diacylglycerol transport via flipping (periplasm to cytoplasm, n-C16:1)
   1,2-Diacyl-sn-glycerol (dihexadec-9-enoyl, n-C16:1) [periplasm] → 1,2-Diacyl-sn-glycerol (dihexadec-9-enoyl, n-C16:1) [cytosol]

4. 1,2 diacylglycerol transport via flipping (periplasm to cytoplasm, n-C18:1)
   1,2-Diacyl-sn-glycerol (dioctadec-11-enoyl, n-C18:1) [periplasm] → 1,2-Diacyl-sn-glycerol (dioctadec-11-enoyl, n-C18:1) [cytosol]

5. 1,4-alpha-D-glucan transport via ABC system (periplasm)
   ATP [cytosol] + H2O [cytosol] + 1,4-alpha-D-glucan [periplasm] → 1,4-alpha-D-glucan [cytosol] + ADP [cytosol] + H+ [cytosol] + Phosphate [cytosol]
   Genes: WP_096741761.1

6. 2-Acyl-sn-glycero-3-phosphoethanolamine (n-C12:0) transporter via facilitated diffusion (periplasm)
   2-Acyl-sn-glycero-3-phosphoethanolamine (n-C12:0) [periplasm] → 2-Acyl-sn-glycero-3-phosphoethanolamine (n-C12:0) [cytosol]

7. 2-Acyl-sn-glycero-3-phosphoethanolamine (n-C14:1) transporter via facilitated diffusion (periplasm)
   2-Acyl-sn-glycero-3-phosphoethanolamine (n-C14:1) [periplasm] → 2-Acyl-sn-glycero-3-phosphoethanolamine (n-C14:1) [cytosol]

8. 2-Acyl-sn-glycero-3-phosphoethanolamine (n-C16:0) transporter via facilitated diffusion (periplasm)
   2-Acyl-sn-glycero-3-phosphoethanolamine (n-C16:0) [periplasm] → 2-Acyl-sn-glycero-3-phosphoethanolamine (n-C16:0) [cytosol]

9. 2-Acyl-sn-glycero-3-phosphoethanolamine (n-C18:0) transporter via facilitated diffusion (periplasm)
   2-Acyl-sn-glycero-3-phosphoethanolamine (n-C18:0) [periplasm] → 2-Acyl-sn-glycero-3-phosphoethanolamine (n-C18:0) [cytosol]

10. 2-Acyl-sn-glycero-3-phosphoethanolamine (n-C18:1) transporter via facilitated diffusion (periplasm)
   2-Acyl-sn-glycero-3-phosphoethanolamine (n-C18:1) [periplasm] → 2-Acyl-sn-glycero-3-phosphoethanolamine (n-C18:1) [cytosol]

11. 2-Acyl-sn-glycero-3-phosphoglycerol (n-C16:1) transporter via facilitated diffusion (periplasm)
   2-Acyl-sn-glycero-3-phosphoglycerol (n-C16:1) [periplasm] → 2-Acyl-sn-glycero-3-phosphoglycerol (n-C16:1) [cytosol]

12. 2DHGLCNkt tpp
   H+ [periplasm] + 2-Dehydro-D-gluconate [periplasm] → H+ [cytosol] + 2-Dehydro-D-gluconate [cytosol]

13. 4 hydroxyphenylacetate transport in via proton symport periplasm
   H+ [periplasm] + 4-Hydroxyphenylacetate [periplasm] → H+ [cytosol] + 4-Hydroxyphenylacetate [cytosol]
   Genes: WP_096741586.1

14. 4-hydroxy-L-threonine transport
   H+ [periplasm] + 4-Hydroxy-L-threonine [periplasm] ⇌ 4-Hydroxy-L-threonine [cytosol] + H+ [cytosol]

15. N-Acetyl-D-glucosamine transport via PEP:Pyr PTS  (periplasm)
   Phosphoenolpyruvate [cytosol] + N-Acetyl-D-glucosamine [periplasm] → N-Acetyl-D-glucosamine 6-phosphate [cytosol] + Pyruvate [cytosol]
   Genes: WP_096742212.1

16. Acetate reversible transport via proton symport (periplasm)
   Acetate [periplasm] + H+ [periplasm] ⇌ Acetate [cytosol] + H+ [cytosol]

17. Adenine transport via proton symport (reversible) (periplasm)
   Adenine [periplasm] + H+ [periplasm] ⇌ Adenine [cytosol] + H+ [cytosol]
   Genes: WP_005237180.1

18. D-alanyl-D-alanine (DalaDala) transport via ABC system (periplasm)
   ATP [cytosol] + H2O [cytosol] + D-Alanyl-D-alanine [periplasm] → ADP [cytosol] + D-Alanyl-D-alanine [cytosol] + H+ [cytosol] + Phosphate [cytosol]
   Genes: (WP_077453896.1 and WP_081116608.1 and WP_096741415.1) or (WP_077453896.1 and WP_081116608.1 and WP_096741415.1 and WP_096741416.1)

19. Arbutin transport via PEP:Pyr PTS (periplasm)
   Phosphoenolpyruvate [cytosol] + Arbutin [periplasm] → Arbutin 6-phosphate [cytosol] + Pyruvate [cytosol]
   Genes: WP_008378424.1 or WP_096741453.1 or WP_096741772.1 or WP_096741875.1

20. L-arginine transport via ABC system (periplasm), EC 3.6.3.21
   ATP [cytosol] + H2O [cytosol] + L-Arginine [periplasm] → ADP [cytosol] + L-Arginine [cytosol] + H+ [cytosol] + Phosphate [cytosol]
   Genes: WP_005226626.1 or WP_081117782.1 or WP_096741312.1 or WP_096742780.1 or WP_192940733.1

21. Arginine/agmatine antiport (periplasm)
   Agmatine [cytosol] + L-Arginine [periplasm] ⇌ L-Arginine [cytosol] + Agmatine [periplasm]

22. Arsenite efflux via ATP hydrolysis (periplasm), EC 3.6.3.16
   Arsenite [cytosol] + ATP [cytosol] + H2O [cytosol] → ADP [cytosol] + H+ [cytosol] + Phosphate [cytosol] + Arsenite [periplasm]

23. Arsenate reversible transport via symport (periplasm)
   H+ [periplasm] + Arsenate [periplasm] ⇌ Arsenate [cytosol] + H+ [cytosol]
   Genes: WP_081118972.1

24. L-aspartate transport via ABC system (periplasm), EC 3.6.3.21
   ATP [cytosol] + H2O [cytosol] + L-Aspartate [periplasm] → ADP [cytosol] + L-Aspartate [cytosol] + H+ [cytosol] + Phosphate [cytosol]
   Genes: WP_005227272.1 or WP_096741312.1

25. L-aspartate transport in via proton symport (periplasm)
   L-Aspartate [periplasm] + H+ [periplasm] → L-Aspartate [cytosol] + H+ [cytosol]
   Genes: WP_096741517.1 or WP_096741523.1

26. Butyrate transport via proton symport, reversible (periplasm)
   Butyrate (n-C4:0) [periplasm] + H+ [periplasm] ⇌ Butyrate (n-C4:0) [cytosol] + H+ [cytosol]

27. Calcium transport via ABC system (periplasm), EC 3.6.3.8
   ATP [cytosol] + H2O [cytosol] + Calcium [periplasm] → ADP [cytosol] + Calcium [cytosol] + H+ [cytosol] + Phosphate [cytosol]
   Genes: WP_096741883.1

28. Cadmium (Cd+2) transport out via proton antiport (periplasm)
   Cadmium [cytosol] + H+ [periplasm] + Potassium [periplasm] → H+ [cytosol] + Potassium [cytosol] + Cadmium [periplasm]
   Genes: WP_005225697.1

29. Cellobiose transport via PEPPyr PTS
   Phosphoenolpyruvate [cytosol] + Cellobiose [extracellular space] → Pyruvate [cytosol] + 6pgg c [cytosol]
   Genes: (WP_003126335.1 and WP_096742197.1 and WP_096742806.1) or (WP_003126335.1 and WP_005226670.1 and WP_005228768.1 and WP_061053195.1 and WP_096742806.1) or (WP_003126335.1 and WP_077454076.1 and WP_096741910.1 and WP_096742197.1 and WP_096742806.1)

30. L-Cysteinylglycine (Cys-Gly) transport via ABC system (periplasm)
   ATP [cytosol] + H2O [cytosol] + Cys-Gly [periplasm] → ADP [cytosol] + Cys-Gly [cytosol] + H+ [cytosol] + Phosphate [cytosol]
   Genes: (WP_077453896.1 and WP_081116608.1 and WP_096741415.1) or (WP_077453896.1 and WP_081116608.1 and WP_096741415.1 and WP_096741416.1)

31. Choline transport via ABC system (periplasm)
   ATP [cytosol] + H2O [cytosol] + Choline [periplasm] → ADP [cytosol] + Choline [cytosol] + H+ [cytosol] + Phosphate [cytosol]
   Genes: WP_002307505.1

32. CO2 transporter via diffusion (periplasm)
   CO2 [periplasm] ⇌ CO2 [cytosol]
   Genes: none (spontaneous)

33. Cobalt transport out via proton antiporter (periplasm)
   Co2+ [cytosol] + H+ [periplasm] + Potassium [periplasm] → H+ [cytosol] + Potassium [cytosol] + Co2+ [periplasm]
   Genes: WP_005225697.1

34. L-carnitine transport via ABC system (periplasm)
   ATP [cytosol] + H2O [cytosol] + L-Carnitine [periplasm] → ADP [cytosol] + L-Carnitine [cytosol] + H+ [cytosol] + Phosphate [cytosol]
   Genes: WP_002307505.1 or WP_096742697.1

35. L-carnitine outward transport (H+ antiport)
   L-Carnitine [periplasm] + H+ [periplasm] ⇌ L-Carnitine [cytosol] + H+ [cytosol]

36. D-carnitine transport via ABC system (periplasm)
   ATP [cytosol] + H2O [cytosol] + D-Carnitine [periplasm] → ADP [cytosol] + D-Carnitine [cytosol] + H+ [cytosol] + Phosphate [cytosol]
   Genes: WP_096742697.1

37. D-carnitine outward transport (H+ antiport)
   D-Carnitine [periplasm] + H+ [periplasm] ⇌ D-Carnitine [cytosol] + H+ [cytosol]

38. D-arabinose transport via proton antiport (periplasm)
   H+ [periplasm] + D Arabinose [cytosol] → H+ [cytosol] + D Arabinose [periplasm]
   Genes: WP_096742097.1

39. Ethanol reversible transport via diffusion (periplasm)
   Ethanol [periplasm] ⇌ Ethanol [cytosol]
   Genes: none (spontaneous)

40. Iron (III) transport via ABC system (GTP) (periplasm)
   GTP [cytosol] + H2O [cytosol] + Fe3+ [periplasm] → Fe3+ [cytosol] + GDP [cytosol] + H+ [cytosol] + Phosphate [cytosol]
   Genes: WP_077453427.1

41. Enterochelin transport2 via ABC system periplasm
   ATP [cytosol] + Enterochelin [cytosol] + H2O [cytosol] → ADP [cytosol] + H+ [cytosol] + Phosphate [cytosol] + Enterochelin [periplasm]
   Genes: WP_096742246.1

42. Fructose transport via PEP:Pyr PTS (f6p generating) (periplasm)
   Phosphoenolpyruvate [cytosol] + D-Fructose [periplasm] → D-Fructose 6-phosphate [cytosol] + Pyruvate [cytosol]
   Genes: (WP_005235347.1 and WP_081118064.1) or (WP_005235347.1 and WP_081118064.1 and WP_096741307.1)

43. D-fructose transport via PEP:Pyr PTS (periplasm)
   Phosphoenolpyruvate [cytosol] + D-Fructose [periplasm] → D-Fructose 1-phosphate [cytosol] + Pyruvate [cytosol]
   Genes: WP_096741963.1 or (WP_016612038.1 and WP_096741963.1)

44. Sn-glycerol-3-phosphocholine transport via ABC system (periplasm)
   ATP [cytosol] + H2O [cytosol] + Sn-Glycero-3-phosphocholine [periplasm] → ADP [cytosol] + Sn-Glycero-3-phosphocholine [cytosol] + H+ [cytosol] + Phosphate [cytosol]
   Genes: WP_086291975.1 or (WP_010747711.1 and WP_096741761.1) or (WP_086291975.1 and WP_096741761.1)

45. Sn-glycerol-3-phosphoethanolamine transport via ABC system (periplasm)
   ATP [cytosol] + H2O [cytosol] + Sn-Glycero-3-phosphoethanolamine [periplasm] → ADP [cytosol] + Sn-Glycero-3-phosphoethanolamine [cytosol] + H+ [cytosol] + Phosphate [cytosol]
   Genes: WP_086291975.1 or (WP_010747711.1 and WP_096741761.1) or (WP_086291975.1 and WP_096741761.1)

46. Sn-glycerol-3-phosphoglycerol transport via ABC system (periplasm)
   ATP [cytosol] + H2O [cytosol] + Glycerophosphoglycerol [periplasm] → ADP [cytosol] + Glycerophosphoglycerol [cytosol] + H+ [cytosol] + Phosphate [cytosol]
   Genes: WP_086291975.1 or (WP_010747711.1 and WP_096741761.1) or (WP_086291975.1 and WP_096741761.1)

47. Sn-glycerol-3-phosphoethanolamine transport via ABC system (periplasm)
   ATP [cytosol] + H2O [cytosol] + Sn-Glycero-3-phospho-1-inositol [periplasm] → ADP [cytosol] + Sn-Glycero-3-phospho-1-inositol [cytosol] + H+ [cytosol] + Phosphate [cytosol]
   Genes: WP_086291975.1 or (WP_010747711.1 and WP_096741761.1) or (WP_086291975.1 and WP_096741761.1)

48. Sn-glycerol-3-phosphoserine transport via ABC system (periplasm)
   ATP [cytosol] + H2O [cytosol] + Glycerophosphoserine [periplasm] → ADP [cytosol] + Glycerophosphoserine [cytosol] + H+ [cytosol] + Phosphate [cytosol]
   Genes: WP_086291975.1 or (WP_010747711.1 and WP_096741761.1) or (WP_086291975.1 and WP_096741761.1)

49. D-galactose transport via ABC system (periplasm), EC 3.6.3.17
   ATP [cytosol] + H2O [cytosol] + D-Galactose [periplasm] → ADP [cytosol] + D-Galactose [cytosol] + H+ [cytosol] + Phosphate [cytosol]
   Genes: WP_005226842.1 or (WP_005229245.1 and WP_186366394.1) or (WP_005232558.1 and WP_096742172.1) or (WP_005232558.1 and WP_186366394.1) or (WP_096742172.1 and WP_186366394.1) or (WP_005229245.1 and WP_096742172.1 and WP_186366394.1) or (WP_005232558.1 and WP_096742172.1 and WP_186366394.1) or (WP_005229245.1 and WP_005232558.1 and WP_096742172.1 and WP_186366394.1)

50. D-galacturonate transport via proton symport, reversible (periplasm)
   D-Galacturonate [periplasm] + H+ [periplasm] ⇌ D-Galacturonate [cytosol] + H+ [cytosol]

51. D-glucose transport via ABC system (periplasm), EC 3.6.3.17
   ATP [cytosol] + H2O [cytosol] + D-Glucose [periplasm] → ADP [cytosol] + D-Glucose [cytosol] + H+ [cytosol] + Phosphate [cytosol]
   Genes: WP_005226842.1 or (WP_003128918.1 and WP_015509917.1 and WP_096741761.1)

52. D-glucose transport via PEP:Pyr PTS (periplasm)
   Phosphoenolpyruvate [cytosol] + D-Glucose [periplasm] → D-Glucose 6-phosphate [cytosol] + Pyruvate [cytosol]
   Genes: (WP_005235347.1 and WP_081118064.1) or (WP_005235347.1 and WP_081118064.1 and WP_096741307.1)

53. D-glucuronate transport via proton symport, reversible (periplasm)
   D-Glucuronate [periplasm] + H+ [periplasm] ⇌ D-Glucuronate [cytosol] + H+ [cytosol]

54. L-glutamate transport via ABC system (periplasm), EC 3.6.3.21
   ATP [cytosol] + H2O [cytosol] + L-Glutamate [periplasm] → ADP [cytosol] + L-Glutamate [cytosol] + H+ [cytosol] + Phosphate [cytosol]
   Genes: WP_005227272.1 or WP_096741312.1

55. 4-aminobutyrate/glutamate antiport (periplasm)
   4-Aminobutanoate [cytosol] + L-Glutamate [periplasm] ⇌ L-Glutamate [cytosol] + 4-Aminobutanoate [periplasm]
   Genes: WP_010748933.1

56. L-glutamate transport via proton symport, reversible (periplasm)
   L-Glutamate [periplasm] + H+ [periplasm] ⇌ L-Glutamate [cytosol] + H+ [cytosol]
   Genes: WP_096741517.1 or WP_096741523.1

57. Sn-Glycerol 3-phosphate transport via ABC system (periplasm), EC 3.6.3.20
   ATP [cytosol] + H2O [cytosol] + Glycerol 3-phosphate [periplasm] → ADP [cytosol] + Glycerol 3-phosphate [cytosol] + H+ [cytosol] + Phosphate [cytosol]
   Genes: WP_086291975.1 or (WP_010747711.1 and WP_096741761.1) or (WP_086291975.1 and WP_096741761.1)

58. Glycerol transport via channel (periplasm)
   Glycerol [cytosol] ⇌ Glycerol [periplasm]
   Genes: none (spontaneous)

59. Guanine transport via diffusion (periplasm)
   Guanine [periplasm] ⇌ Guanine [cytosol]

60. H2O transport via diffusion (periplasm)
   H2O [periplasm] ⇌ H2O [cytosol]
   Genes: none (spontaneous)

61. Hydrogen transport diffusion (periplasm)
   H2 [periplasm] ⇌ H2 [cytosol]
   Genes: none (spontaneous)

62. L-histidine transport via ABC system (periplasm), EC 3.6.3.21
   ATP [cytosol] + H2O [cytosol] + L-Histidine [periplasm] → ADP [cytosol] + H+ [cytosol] + L-Histidine [cytosol] + Phosphate [cytosol]
   Genes: WP_081117782.1 or WP_096741312.1 or WP_096742779.1 or WP_096742780.1 or WP_192940733.1

63. H+/K+ gastric/non-gastric P-ATPase and ABC ATPase (periplasm), EC 3.6.3.12
   ATP [cytosol] + H2O [cytosol] + Potassium [periplasm] → ADP [cytosol] + Potassium [cytosol] + Phosphate [cytosol] + H+ [periplasm]
   Genes: WP_096741366.1 and WP_096741367.1

64. Hypoxanthine transport (periplasm)
   Hypoxanthine [periplasm] ⇌ Hypoxanthine [cytosol]

65. ICITt kt
   H+ [periplasm] + Isocitrate [periplasm] ⇌ H+ [cytosol] + Isocitrate [cytosol]
   Genes: WP_034872423.1

66. L-isoleucine transport via ABC system (periplasm)
   ATP [cytosol] + H2O [cytosol] + L-Isoleucine [periplasm] → ADP [cytosol] + H+ [cytosol] + L-Isoleucine [cytosol] + Phosphate [cytosol]
   Genes: WP_005234392.1 or WP_096741312.1 or (WP_005228742.1 and WP_005234392.1) or (WP_005234392.1 and WP_008380898.1) or (WP_005228742.1 and WP_005234392.1 and WP_008380898.1) or (WP_005228744.1 and WP_005234392.1 and WP_008380898.1)

67. L-leucine transport via ABC system (periplasm)
   ATP [cytosol] + H2O [cytosol] + L-Leucine [periplasm] → ADP [cytosol] + H+ [cytosol] + L-Leucine [cytosol] + Phosphate [cytosol]
   Genes: WP_005234392.1 or WP_096741312.1 or WP_096742779.1 or (WP_005228742.1 and WP_005234392.1) or (WP_005234392.1 and WP_008380898.1) or (WP_005228742.1 and WP_005234392.1 and WP_008380898.1) or (WP_005228744.1 and WP_005234392.1 and WP_008380898.1)

68. L-lysine transport via ABC system (periplasm), EC 3.6.3.21
   ATP [cytosol] + H2O [cytosol] + L-Lysine [periplasm] → ADP [cytosol] + H+ [cytosol] + L-Lysine [cytosol] + Phosphate [cytosol]
   Genes: WP_081117782.1 or WP_096742780.1 or WP_192940733.1

69. Maltohexaose transport via ABC system (periplasm)
   ATP [cytosol] + H2O [cytosol] + Maltohexaose [periplasm] → ADP [cytosol] + H+ [cytosol] + Maltohexaose [cytosol] + Phosphate [cytosol]
   Genes: WP_096741761.1

70. 2-O-alpha-mannosyl-D-glycerate transport via PEP:Pyr PTS (periplasm)
   Phosphoenolpyruvate [cytosol] + 2(alpha-D-Mannosyl)-D-glycerate [periplasm] → 2(alpha-D-Mannosyl-6-phosphate)-D-glycerate [cytosol] + Pyruvate [cytosol]
   Genes: WP_005230355.1 or WP_096741784.1

71. Methanol reversible transport via diffusion (periplasm)
   Methanol [periplasm] ⇌ Methanol [cytosol]
   Genes: none (spontaneous)

72. Mannitol transport via PEP:Pyr PTS (periplasm)
   Phosphoenolpyruvate [cytosol] + D-Mannitol [periplasm] → D-Mannitol 1-phosphate [cytosol] + Pyruvate [cytosol]
   Genes: WP_096741990.1

73. Methanesulfonate transport via ABC system (periplasm)
   ATP [cytosol] + H2O [cytosol] + Methanesulfonate [periplasm] → ADP [cytosol] + H+ [cytosol] + Methanesulfonate [cytosol] + Phosphate [cytosol]
   Genes: WP_096741456.1 or WP_096741457.1 or WP_096742697.1

74. Nickel transport out via antiport (periplasm)
   Nickel [cytosol] + H+ [periplasm] + Potassium [periplasm] → H+ [cytosol] + Potassium [cytosol] + Nickel [periplasm]
   Genes: WP_005225697.1

75. Nitrate transport via ABC system (periplasm), EC 3.6.3.26
   ATP [cytosol] + H2O [cytosol] + Nitrate [periplasm] → ADP [cytosol] + H+ [cytosol] + Nitrate [cytosol] + Phosphate [cytosol]
   Genes: WP_096741457.1

76. Ornithine transport via ABC system (periplasm), EC 3.6.3.21
   ATP [cytosol] + H2O [cytosol] + Ornithine [periplasm] → ADP [cytosol] + H+ [cytosol] + Ornithine [cytosol] + Phosphate [cytosol]
   Genes: WP_081117782.1 or WP_192940733.1

77. Oxalate:Formate antiporter (periplasm)
   Formate [cytosol] + Oxalate [periplasm] ⇌ Oxalate [cytosol] + Formate [periplasm]
   Genes: WP_096742031.1

78. Phosphatidate transport via ABC system (n-C14:1, periplasm)
   ATP [cytosol] + H2O [cytosol] + 1,2-ditetradec-7-enoyl-sn-glycerol 3-phosphate [cytosol] → ADP [cytosol] + H+ [cytosol] + Phosphate [cytosol] + 1,2-ditetradec-7-enoyl-sn-glycerol 3-phosphate [periplasm]
   Genes: WP_086293873.1 or WP_096742515.1

79. Phosphatidate transport via ABC system (n-C16:0, periplasm)
   ATP [cytosol] + H2O [cytosol] + 1,2-dihexadecanoyl-sn-glycerol 3-phosphate [cytosol] → ADP [cytosol] + H+ [cytosol] + Phosphate [cytosol] + 1,2-dihexadecanoyl-sn-glycerol 3-phosphate [periplasm]
   Genes: WP_086293873.1 or WP_096742515.1

80. Phosphatidate transport via ABC system (n-C16:1, periplasm)
   ATP [cytosol] + H2O [cytosol] + 1,2-dihexadec-9-enoyl-sn-glycerol 3-phosphate [cytosol] → ADP [cytosol] + H+ [cytosol] + Phosphate [cytosol] + 1,2-dihexadec-9-enoyl-sn-glycerol 3-phosphate [periplasm]
   Genes: WP_086293873.1 or WP_096742515.1

81. Phosphatidate transport via ABC system (n-C18:1, periplasm)
   ATP [cytosol] + H2O [cytosol] + 1,2-dioctadec-11-enoyl-sn-glycerol 3-phosphate [cytosol] → ADP [cytosol] + H+ [cytosol] + Phosphate [cytosol] + 1,2-dioctadec-11-enoyl-sn-glycerol 3-phosphate [periplasm]
   Genes: WP_086293873.1 or WP_096742515.1

82. Phosphatidylethanolamine transport via ABC system (n-C12:0, periplasm)
   ATP [cytosol] + H2O [cytosol] + Phosphatidylethanolamine (didodecanoyl, n-C12:0) [cytosol] → ADP [cytosol] + H+ [cytosol] + Phosphate [cytosol] + Phosphatidylethanolamine (didodecanoyl, n-C12:0) [periplasm]
   Genes: WP_086293873.1 or WP_096742515.1

83. Phosphatidylethanolamine transport via ABC system (n-C14:0, periplasm)
   ATP [cytosol] + H2O [cytosol] + Phosphatidylethanolamine (ditetradecanoyl, n-C14:0) [cytosol] → ADP [cytosol] + H+ [cytosol] + Phosphate [cytosol] + Phosphatidylethanolamine (ditetradecanoyl, n-C14:0) [periplasm]
   Genes: WP_086293873.1 or WP_096742515.1

84. Phosphatidylethanolamine transport via ABC system (n-C14:1, periplasm)
   ATP [cytosol] + H2O [cytosol] + Phosphatidylethanolamine (ditetradec-7-enoyl, n-C14:1) [cytosol] → ADP [cytosol] + H+ [cytosol] + Phosphate [cytosol] + Phosphatidylethanolamine (ditetradec-7-enoyl, n-C14:1) [periplasm]
   Genes: WP_086293873.1 or WP_096742515.1

85. Phosphatidylethanolamine transport via ABC system (n-C16:0, periplasm)
   ATP [cytosol] + H2O [cytosol] + Phosphatidylethanolamine (dihexadecanoyl, n-C16:0) [cytosol] → ADP [cytosol] + H+ [cytosol] + Phosphate [cytosol] + Phosphatidylethanolamine (dihexadecanoyl, n-C16:0) [periplasm]
   Genes: WP_086293873.1 or WP_096742515.1

86. Phosphatidylethanolamine transport via ABC system (n-C18:0, periplasm)
   ATP [cytosol] + H2O [cytosol] + Phosphatidylethanolamine (dioctadecanoyl, n-C18:0) [cytosol] → ADP [cytosol] + H+ [cytosol] + Phosphate [cytosol] + Phosphatidylethanolamine (dioctadecanoyl, n-C18:0) [periplasm]
   Genes: WP_086293873.1 or WP_096742515.1

87. Phosphatidylethanolamine transport via ABC system (n-C18:1, periplasm)
   ATP [cytosol] + H2O [cytosol] + Phosphatidylethanolamine (dioctadec-11-enoyl, n-C18:1) [cytosol] → ADP [cytosol] + H+ [cytosol] + Phosphate [cytosol] + Phosphatidylethanolamine (dioctadec-11-enoyl, n-C18:1) [periplasm]
   Genes: WP_086293873.1 or WP_096742515.1

88. Phosphatidylglycerol transport via ABC system (n-C16:0, periplasm)
   ATP [cytosol] + H2O [cytosol] + Phosphatidylglycerol (dihexadecanoyl, n-C16:0) [cytosol] → ADP [cytosol] + H+ [cytosol] + Phosphate [cytosol] + Phosphatidylglycerol (dihexadecanoyl, n-C16:0) [periplasm]
   Genes: WP_086293873.1 or WP_096742515.1

89. Phosphatidylglycerophosphate transport via ABC system (n-C16:1, periplasm)
   ATP [cytosol] + H2O [cytosol] + Phosphatidylglycerophosphate (dihexadec-9-enoyl, n-C16:1) [cytosol] → ADP [cytosol] + H+ [cytosol] + Phosphate [cytosol] + Phosphatidylglycerophosphate (dihexadec-9-enoyl, n-C16:1) [periplasm]
   Genes: WP_086293873.1 or WP_096742515.1

90. L-phenylalanine reversible transport via proton symport (periplasm)
   H+ [periplasm] + L-Phenylalanine [periplasm] ⇌ H+ [cytosol] + L-Phenylalanine [cytosol]
   Genes: WP_096742064.1

91. Na+/Propionate symporter (periplasm)
   Sodium [periplasm] + Propionate (n-C3:0) [periplasm] → Sodium [cytosol] + Propionate (n-C3:0) [cytosol]

92. L-proline transport via ABC system (periplasm)
   ATP [cytosol] + H2O [cytosol] + L-Proline [periplasm] → ADP [cytosol] + H+ [cytosol] + Phosphate [cytosol] + L-Proline [cytosol]
   Genes: WP_002307505.1 or WP_077454307.1 or WP_096741312.1 or WP_096742697.1 or WP_096742779.1

93. L-proline reversible transport via proton symport (periplasm)
   H+ [periplasm] + L-Proline [periplasm] ⇌ H+ [cytosol] + L-Proline [cytosol]
   Genes: WP_096742064.1

94. Putrescine transport via ABC system (periplasm), EC 3.6.3.31
   ATP [cytosol] + H2O [cytosol] + Putrescine [periplasm] → ADP [cytosol] + H+ [cytosol] + Phosphate [cytosol] + Putrescine [cytosol]
   Genes: WP_005237149.1 or WP_060792683.1 or WP_096741457.1 or WP_096741762.1 or WP_096742697.1

95. D-ribose transport via ABC system (periplasm), EC 3.6.3.17
   ATP [cytosol] + H2O [cytosol] + D-Ribose [periplasm] → ADP [cytosol] + H+ [cytosol] + Phosphate [cytosol] + D-Ribose [cytosol]
   Genes: WP_005226842.1 or WP_096741945.1 or WP_096742215.1 or (WP_005229245.1 and WP_186366394.1) or (WP_005232558.1 and WP_096742172.1) or (WP_005232558.1 and WP_186366394.1) or (WP_096742172.1 and WP_186366394.1) or (WP_005229245.1 and WP_096742172.1 and WP_186366394.1) or (WP_005232558.1 and WP_096742172.1 and WP_186366394.1) or (WP_005229245.1 and WP_005232558.1 and WP_096742172.1 and WP_186366394.1)

96. Salmochelin S4 transport via ABC system periplasm
   ATP [cytosol] + H2O [cytosol] + Salmochelin-S4 [cytosol] → ADP [cytosol] + H+ [cytosol] + Phosphate [cytosol] + Salmochelin-S4 [periplasm]
   Genes: WP_096742246.1

97. Salicin transport via PEPPyr  periplasm
   Phosphoenolpyruvate [cytosol] + Salicin [periplasm] → Pyruvate [cytosol] + Salicin 6-phosphate [cytosol]
   Genes: WP_005228768.1 and WP_086293639.1

98. Sulfite transport via ABC system (periplasm)
   ATP [cytosol] + H2O [cytosol] + Sulfite [periplasm] → ADP [cytosol] + H+ [cytosol] + Phosphate [cytosol] + Sulfite [cytosol]
   Genes: WP_096741761.1

99. Spermidine transport via ABC system (periplasm), EC 3.6.3.31
   ATP [cytosol] + H2O [cytosol] + Spermidine [periplasm] → ADP [cytosol] + H+ [cytosol] + Phosphate [cytosol] + Spermidine [cytosol]
   Genes: WP_096741457.1 or WP_096741762.1 or WP_096742697.1

100. Sucrose transport via PEP:Pyr  (periplasm)
   Phosphoenolpyruvate [cytosol] + Sucrose [periplasm] → Pyruvate [cytosol] + Sucrose 6-phosphate [cytosol]
   Genes: WP_096741465.1

101. L-threonine transport via ABC system (periplasm)
   ATP [cytosol] + H2O [cytosol] + L-Threonine [periplasm] → ADP [cytosol] + H+ [cytosol] + Phosphate [cytosol] + L-Threonine [cytosol]
   Genes: (WP_005228742.1 and WP_005234392.1) or (WP_005234392.1 and WP_008380898.1) or (WP_005228742.1 and WP_005234392.1 and WP_008380898.1) or (WP_005228744.1 and WP_005234392.1 and WP_008380898.1)

102. L-threonine reversible transport via proton symport (periplasm)
   H+ [periplasm] + L-Threonine [periplasm] ⇌ H+ [cytosol] + L-Threonine [cytosol]

103. Toluene transport via diffusion
   Toluene [periplasm] ⇌ Toluene [cytosol]

104. Trehalose transport via PEP:Pyr PTS (periplasm), EC 2.7.1.69
   Phosphoenolpyruvate [cytosol] + Trehalose [periplasm] → Pyruvate [cytosol] + Alpha,alpha'-Trehalose 6-phosphate [cytosol]
   Genes: WP_016609922.1 or WP_077453205.1

105. L-tyrosine reversible transport via proton symport (periplasm)
   H+ [periplasm] + L-Tyrosine [periplasm] ⇌ H+ [cytosol] + L-Tyrosine [cytosol]
   Genes: WP_096742064.1

106. L-valine transport via ABC system (periplasm)
   ATP [cytosol] + H2O [cytosol] + L-Valine [periplasm] → ADP [cytosol] + H+ [cytosol] + Phosphate [cytosol] + L-Valine [cytosol]
   Genes: WP_005234392.1 or WP_096741312.1 or (WP_005228742.1 and WP_005234392.1) or (WP_005234392.1 and WP_008380898.1) or (WP_005228742.1 and WP_005234392.1 and WP_008380898.1) or (WP_005228744.1 and WP_005234392.1 and WP_008380898.1)

107. L-valine reversible transport via proton symport (periplasm)
   H+ [periplasm] + L-Valine [periplasm] ⇌ H+ [cytosol] + L-Valine [cytosol]
   Genes: WP_096742415.1

108. D-xylose transport via ABC system (periplasm)
   ATP [cytosol] + H2O [cytosol] + D-Xylose [periplasm] → ADP [cytosol] + H+ [cytosol] + Phosphate [cytosol] + D-Xylose [cytosol]
   Genes: WP_005231476.1 or WP_096742173.1 or (WP_005231476.1 and WP_096742173.1) or (WP_005231476.1 and WP_086293893.1 and WP_096742173.1)

109. Zinc transport out via antiport (periplasm)
   Zinc [cytosol] + H+ [periplasm] + Potassium [periplasm] → H+ [cytosol] + Potassium [cytosol] + Zinc [periplasm]
   Genes: WP_005225697.1

110. Citrate transport out via proton antiport (periplasm)
   Citrate [cytosol] + H+ [periplasm] → H+ [cytosol] + Citrate [periplasm]

111. CITt kt
   Citrate [periplasm] + H+ [periplasm] → Citrate [cytosol] + H+ [cytosol]
   Genes: WP_034872423.1

112. Chromate transport via ABC system (periplasm)
   ATP [cytosol] + H2O [cytosol] + Chromate [periplasm] → ADP [cytosol] + H+ [cytosol] + Phosphate [cytosol] + Chromate [cytosol]
   Genes: WP_096741761.1

113. Chromate transport out via proton antiport (cytoplasm to periplasm)
   H+ [periplasm] + Chromate [cytosol] → H+ [cytosol] + Chromate [periplasm]
   Genes: WP_060792662.1

114. L-cysteine export via ABC system (cytoplasm to periplasm), EC 3.6.3.21
   ATP [cytosol] + L-Cysteine [cytosol] + H2O [cytosol] → ADP [cytosol] + H+ [cytosol] + Phosphate [cytosol] + L-Cysteine [periplasm]
   Genes: WP_086293526.1 or (WP_086293526.1 and WP_096742025.1)

115. L-cysteine uptake via ABC system (periplasm), EC 3.6.3.21
   ATP [cytosol] + H2O [cytosol] + L-Cysteine [periplasm] → ADP [cytosol] + L-Cysteine [cytosol] + H+ [cytosol] + Phosphate [cytosol]
   Genes: WP_081117782.1 and WP_096741573.1

116. Iron (II) transport via ABC system (GTP) (periplasm)
   GTP [cytosol] + H2O [cytosol] + Fe2+ [periplasm] → Fe2+ [cytosol] + GDP [cytosol] + H+ [cytosol] + Phosphate [cytosol]
   Genes: WP_077453427.1

117. Iron(II) transport out via antiport (periplasm)
   Fe2+ [cytosol] + H+ [periplasm] + Potassium [periplasm] → H+ [cytosol] + Potassium [cytosol] + Fe2+ [periplasm]
   Genes: WP_005225697.1

118. Glutathione export via ABC system (cytoplasm to periplasm)
   ATP [cytosol] + Reduced glutathione [cytosol] + H2O [cytosol] → ADP [cytosol] + H+ [cytosol] + Phosphate [cytosol] + Reduced glutathione [periplasm]
   Genes: WP_086293526.1 or WP_096742845.1 or (WP_086293526.1 and WP_096742025.1)

119. Reduced glutathione via ABC system (periplasm)
   ATP [cytosol] + H2O [cytosol] + Reduced glutathione [periplasm] → ADP [cytosol] + Reduced glutathione [cytosol] + H+ [cytosol] + Phosphate [cytosol]
   Genes: (WP_077453896.1 and WP_086293775.1) or (WP_077453896.1 and WP_096741416.1) or (WP_010747808.1 and WP_077453896.1 and WP_086293775.1)

Subsystem: Transport, Inner Membrane